# De Novo Triacylglycerol Biosynthesis TG(i-22:0/19:0/8:0) (SMP0041823, PW042727)

Organism: Homo sapiens
Category: Metabolic

## Reactions and transport
1. NADH + Dihydroxyacetone phosphate + Hydrogen Ion => NAD + Glycerol 3-phosphate; enzyme: Glycerol-3-phosphate dehydrogenase [NAD(+)], cytoplasmic (GPD1)
2. Isodocosanoyl-CoA + Glycerol 3-phosphate => Coenzyme A + LPA(i-22:0/0:0); enzyme: Glycerol-3-phosphate acyltransferase 1, mitochondrial (GPAM)
3. Nonadecanoyl-CoA + LPA(i-22:0/0:0) => Coenzyme A + PA(i-22:0/19:0); enzyme: 1-acyl-sn-glycerol-3-phosphate acyltransferase alpha (AGPAT1)
4. Water + PA(i-22:0/19:0) => DG(i-22:0/19:0/0:0) + Phosphate; enzyme: Phosphatidate phosphatase LPIN1 (LPIN1)
5. DG(i-22:0/19:0/0:0) + Octanoyl-CoA => Coenzyme A + TG(i-22:0/19:0/8:0); enzyme: Diacylglycerol O-acyltransferase 1 (DGAT1)

## Linked pathways
Glycolysis via Dihydroxyacetone phosphate

## Proteins
Glycerol-3-phosphate acyltransferase 1, mitochondrial (GPAM, Q9HCL2); Glycerol-3-phosphate dehydrogenase [NAD(+)], cytoplasmic (GPD1, P21695); 1-acyl-sn-glycerol-3-phosphate acyltransferase alpha (AGPAT1, Q99943); Diacylglycerol O-acyltransferase 1 (DGAT1, O75907); Phosphatidate phosphatase LPIN1 (LPIN1, Q14693)

## Metabolites
Coenzyme A; DG(i-22:0/19:0/0:0); Dihydroxyacetone phosphate; Glycerol 3-phosphate; Hydrogen Ion; Isodocosanoyl-CoA; LPA(i-22:0/0:0); NAD; NADH; Nonadecanoyl-CoA; Octanoyl-CoA; PA(i-22:0/19:0); Phosphate; TG(i-22:0/19:0/8:0); Water

## Description
A triglyceride (TG, triacylglycerol, TAG, or triacylglyceride) is an ester derived from glycerol and three fatty acids. Triglycerides are the main constituents of body fat in humans and other animals, as well as vegetable fat. They are also present in the blood to enable the bidirectional transference of adipose fat and blood glucose from the liver, and are a major component of human skin oils. (Wikipedia) De novo biosynthesis of triglycerides is also known as the phosphatidic acid pathway, and it is mainly associated with the liver and adipose tissue. All membrane-localized enzymes are coloured dark green in the image. First, dihydroxyacetone phosphate (or glycerone phosphate) from glycolysis is used by the cytosolic enzyme glycerol-3-phosphate dehydrogenase [NAD(+)] to synthesize sn-glycerol 3-phosphate. Second, the mitochondrial outer membrane enzyme glycerol-3-phosphate acyltransferase esterifies an acyl-group to the sn-1 position of sn-glycerol 3-phosphate to form 1-acyl-sn-glycerol 3-phosphate (lysophosphatidic acid or LPA). The next three steps are localized to the endoplasmic reticulum membrane. The enzyme 1-acyl-sn-glycerol-3-phosphate acyltransferase converts LPA into phosphatidic acid (1,2-diacyl-sn-glycerol 3-phosphate) by esterifying an acyl-group to the sn-2 position of the glycerol backbone. Next, magnesium-dependent phosphatidate phosphatase catalyzes the conversion of phosphatidic acid into diacylglycerol. Last, the enzyme diacylglycerol O-acyltransferase synthesizes triacylglycerol from diacylglycerol and a fatty acyl-CoA.

## References
PMID 18238778, PMID 21873652, PMID 16214399, PMID 8944226, PMID 24549054, PMID 7772607, PMID 14702039, PMID 17974005